One subsystem of gapfilled_cpd00017_c0 (C-CoMP-STC/GEM-mit1002), a genome-scale metabolic model of an organism or community that the file does not name: 8 reactions and 6 genes.
The model file names no subsystems; reactions are grouped by the subsystem or pathway that their identifiers have in BiGG, VMH, KEGG or MetaCyc, so a group may be only a fragment of its pathway.

- Formate + H+ + Oxopent-4-enoate ⇌ H2O + 2-Hydroxymuconic semialdehyde in the cytosol. 2-hydroxymuconate-semialdehyde formylhydrolase (EC 3.7.1.9), encoded by 2015.
- H2O + 3-oxoadipate-enol-lactone → H+ + 3-Oxoadipate in the cytosol. 4-Carboxymethylbut-3-en-4-olide enol-lactonohydrolase (EC 3.1.1.24), encoded by 3757 or 231.
- 5 H+ + Succinyl-CoA + 3-Oxoadipate ⇌ Succinate + 3-Oxoadipyl-CoA in the cytosol. Succinyl-CoA:3-oxoadipate CoA-transferase (EC 2.8.3.6), encoded by 1921 or 1922.
- NADH + O2 + H+ + Benzoate → NAD + cis-1,2-dihydroxybenzoate in the cytosol. benzoate 1,2-dioxygenase (EC 1.14.12.10), no gene assigned.
- NAD + cis-1,2-dihydroxybenzoate → NADH + CO2 + Catechol in the cytosol. (1R,6S)-1,6-dihydroxycyclohexa-2,4-diene-1-carboxylate:NAD+ oxidoreductase (decarboxylating) (EC 1.3.1.25), no gene assigned.
- O2 + Catechol → H+ + 2-Hydroxymuconic semialdehyde in the cytosol. Catechol:oxygen 2,3-oxidoreductase(decyclizing) (EC 1.13.11.2), encoded by 2013.
- O2 + Catechol → 2 H+ + cis,cis-Muconate in the cytosol. Catechol:oxygen 1,2-oxidoreductase(decyclizing) (EC 1.13.11.1), no gene assigned.
- H+ + Glutaconyl-1-CoA → CO2 + Crotonyl-CoA in the cytosol. Glutaconyl-1-CoA carboxy-lyase (EC 4.1.1.70, 7.2.4.e), no gene assigned.

Genes: 2013, 1921, 1922, 2015, 3757, 231

Subsystem: Benzoate degradation